KBase model GCF_000233915.3: Naphthalene degradation
Organism: Pseudoxanthomonas spadix BD-a59
3 reactions and 1 gene.
The model file names no subsystems; reactions are grouped by the subsystem or pathway that their identifiers have in BiGG, VMH, KEGG or MetaCyc, so a group may be only a fragment of its pathway.

1. salicylate,NADH:oxygen oxidoreductase (1-hydroxylating,decarboxylating), EC 1.14.13.1
   NADH + O2 + 2 H+ + 3-Methylsalicylate → H2O + NAD + CO2 + 3-Methylcatechol  (cytosol)
   Genes: DSC_RS13740

2. salicylate,NADH:oxygen oxidoreductase (1-hydroxylating,decarboxylating), EC 1.14.13.1
   NADH + O2 + 2 H+ + m-Cresotic acid → H2O + NAD + CO2 + 4-Methylcatechol  (cytosol)
   Genes: DSC_RS13740

3. salicylate,NADH:oxygen oxidoreductase (1-hydroxylating,decarboxylating), EC 1.14.13.1
   NADH + O2 + 2 H+ + 4-Hydroxymethylsalicylate → H2O + NAD + CO2 + 4-Hydroxymethylcatechol  (cytosol)
   Genes: DSC_RS13740